One subsystem of Path2Models BMID000000141353, a genome-scale metabolic model of Saccharomyces cerevisiae (strain ATCC 204508 / S288c): 20 reactions and 22 genes.
The model assigns no subsystems; reactions are grouped by the KEGG pathway of their KEGG reaction, so a group may be only a fragment of its pathway. Arrows are two-way because the pipeline did not curate directions.

1. butanoyl-CoA:acetyl-CoA C-butanoyltransferase, EC 2.3.1.155, 2.3.1.16, 2.3.1.9
   CoA + 3-oxohexanoyl-CoA <-> acetyl-CoA(4-) + butanoyl-CoA  (intracellular)
   Genes: ERG10 [YPL028W] or POT1 [YIL160C]
   KEGG R01177

2. Hexanoyl-CoA:acetyl-CoA C-acyltransferase, EC 2.3.1.155, 2.3.1.16, 2.3.1.9
   CoA + 3-oxooctanoyl-CoA <-> acetyl-CoA(4-) + hexanoyl-CoA  (intracellular)
   Genes: POT1 [YIL160C]
   KEGG R04747

3. Octanoyl-CoA:acetyl-CoA C-acyltransferase, EC 2.3.1.155, 2.3.1.16, 2.3.1.9
   CoA + 3-oxodecanoyl-CoA <-> acetyl-CoA(4-) + octanoyl-CoA(4-)  (intracellular)
   Genes: POT1 [YIL160C]
   KEGG R03778

4. Decanoyl-CoA:acetyl-CoA C-acyltransferase, EC 2.3.1.155, 2.3.1.16, 2.3.1.9
   CoA + 3-oxolauroyl-CoA <-> acetyl-CoA(4-) + decanoyl-CoA  (intracellular)
   Genes: POT1 [YIL160C]
   KEGG R04742

5. Lauroyl-CoA:acetyl-CoA C-acyltransferase, EC 2.3.1.155, 2.3.1.16, 2.3.1.9
   CoA + 3-oxotetradecanoyl-CoA <-> acetyl-CoA(4-) + lauroyl-CoA(4-)  (intracellular)
   Genes: POT1 [YIL160C]
   KEGG R03858

6. myristoyl-CoA:acetylCoA C-myristoyltransferase, EC 2.3.1.155, 2.3.1.16, 2.3.1.9
   CoA + 3-oxopalmitoyl-CoA(4-) <-> acetyl-CoA(4-) + myristoyl-CoA(4-)  (intracellular)
   Genes: POT1 [YIL160C]
   KEGG R03991

7. Acetyl-CoA:acetyl-CoA C-acetyltransferase, EC 2.3.1.16, 2.3.1.9
   CoA + acetoacetyl-CoA(4-) <-> 2 acetyl-CoA(4-)  (intracellular)
   Genes: ERG10 [YPL028W]
   KEGG R00238

8. Tetradecanoyl-CoA:(acceptor) 2,3-oxidoreductase, EC 1.3.3.6, 1.3.8.7, 1.3.8.8, 1.3.8.9, 1.3.99.-, 1.3.99.13, 1.3.99.3
   H(+) + myristoyl-CoA(4-) + FAD <-> H(+) + FADH2 + trans-tetradec-2-enoyl-CoA  (intracellular)
   Genes: POX1 [YGL205W] or ETR1 [YBR026C]
   KEGG R03990

9. Lauroyl-CoA:(acceptor) 2,3-oxidoreductase, EC 1.3.3.6, 1.3.8.7, 1.3.8.8, 1.3.99.-, 1.3.99.13, 1.3.99.3
   H(+) + lauroyl-CoA(4-) + FAD <-> H(+) + FADH2 + trans-dodec-2-enoyl-CoA(4-)  (intracellular)
   Genes: POX1 [YGL205W] or ETR1 [YBR026C]
   KEGG R03857

10. Decanoyl-CoA:(acceptor) 2,3-oxidoreductase, EC 1.3.3.6, 1.3.8.7, 1.3.8.8, 1.3.99.-, 1.3.99.13, 1.3.99.3
   H(+) + FADH2 + trans-dec-2-enoyl-CoA <-> H(+) + decanoyl-CoA + FAD  (intracellular)
   Genes: POX1 [YGL205W] or ETR1 [YBR026C]
   KEGG R04754

11. Octanoyl-CoA:oxygen 2-oxidoreductase, EC 1.3.3.6, 1.3.8.7, 1.3.8.8, 1.3.99.-, 1.3.99.13, 1.3.99.3
   H(+) + octanoyl-CoA(4-) + FAD <-> H(+) + FADH2 + trans-oct-2-enoyl-CoA  (intracellular)
   Genes: POX1 [YGL205W] or ETR1 [YBR026C]
   KEGG R03777

12. Hexanoyl-CoA:(acceptor) 2,3-oxidoreductase, EC 1.3.3.6, 1.3.8.1, 1.3.8.7, 1.3.8.8, 1.3.99.-, 1.3.99.13, 1.3.99.2, 1.3.99.3
   H(+) + FADH2 + trans-hex-2-enoyl-CoA <-> H(+) + hexanoyl-CoA + FAD  (intracellular)
   Genes: POX1 [YGL205W] or ETR1 [YBR026C]
   KEGG R04751

13. Butanoyl-CoA:oxygen 2-oxidoreductase, EC 1.3.3.6, 1.3.8.1, 1.3.8.7, 1.3.99.-, 1.3.99.2, 1.3.99.3
   H(+) + crotonoyl-CoA(4-) + FADH2 <-> H(+) + butanoyl-CoA + FAD  (intracellular)
   Genes: POX1 [YGL205W]
   KEGG R01175

14. Fatty acid,reduced-flaboprotein:oxygen oxidoreductase (RH-hydroxylating or -epoxidizing), EC 1.14.14.1
   2-hydroxy fatty acid + H2O + an oxidized flavoprotein <-> a reduced flavoprotein + dioxygen + fatty acid anion  (intracellular)
   Genes: DIT2 [YDR402C]
   KEGG R04121

15. Aldehyde:NAD+ oxidoreductase, EC 1.2.1.3, 1.2.1.5
   H2O + aldehyde + NAD(+) <-> 2 H(+) + NADH(2-) + fatty acid anion  (intracellular)
   Genes: ALD5 [YER073W] or ALD4 [YOR374W] or ALD6 [YPL061W] or MetaCyc_YOR374W_MONOMER or MetaCyc_YPL061W_MONOMER or MetaCyc_YMR169C_MONOMER or MetaCyc_YMR170C_MONOMER
   KEGG R00538, R00631

16. primary_alcohol:NAD+ oxidoreductase, EC 1.1.1.1, 1.1.1.71
   H(+) + NADH(2-) + aldehyde <-> NAD(+) + a primary alcohol  (intracellular)
   Genes: ADH5 [YBR145W] or SFA1 [YDL168W] or ADH4 [YGL256W] or ADH3 [YMR083W] or ADH2 [YMR303C] or ADH1 [YOL086C]
   KEGG R00623, R07326

17. Palmitate:CoA ligase (AMP-forming), EC 6.2.1.12, 6.2.1.3
   diphosphate(3-) + AMP + palmitoyl-CoA <-> palmitate + CoA + ATP  (intracellular)
   Genes: FAA2 [YER015W] or FAA3 [YIL009W] or FAA4 [YMR246W] or FAA1 [YOR317W]
   KEGG R01280

18. Palmitoyl-CoA:oxygen 2-oxidoreductase, EC 1.3.3.6, 1.3.8.7, 1.3.8.8, 1.3.8.9, 1.3.99.-, 1.3.99.13, 1.3.99.3
   H(+) + palmitoyl-CoA + FAD <-> H(+) + FADH2 + (E)-hexadec-2-enoyl-CoA  (intracellular)
   Genes: POX1 [YGL205W] or ETR1 [YBR026C]
   KEGG R01279

19. (S)-Hydroxydecanoyl-CoA hydro-lyase, EC 4.2.1.17, 4.2.1.74
   H2O + trans-dec-2-enoyl-CoA <-> (S)-3-hydroxydecanoyl-CoA  (intracellular)
   KEGG R04744

20. (S)-3-Hydroxybutanoyl-CoA hydro-lyase, EC 4.2.1.-, 4.2.1.116, 4.2.1.17, 4.2.1.55
   H2O + crotonoyl-CoA(4-) <-> (S)-3-hydroxybutanoyl-CoA(4-)  (intracellular)
   KEGG R03026

Genes: ERG10, POT1, ADH5, SFA1, ADH4, ADH3, ADH2, ADH1, ALD5, ALD4, ALD6, MetaCyc_YOR374W_MONOMER, MetaCyc_YPL061W_MONOMER, MetaCyc_YMR169C_MONOMER, MetaCyc_YMR170C_MONOMER, DIT2, FAA2, FAA3, FAA4, FAA1, POX1, ETR1

Subsystem: Fatty acid degradation